One subsystem of AGORA2 Salmonella enterica subsp enterica serovar Agona str 50 E 08, a genome-scale metabolic model of Salmonella enterica subsp enterica serovar Agona str 50 E 08, version 2.01: 4 reactions and 8 genes.

1. Retinol Dehydrogenase (All-Trans), EC 1.1.1.1, 1.1.1.105
   NAD+ + All-trans-Retinol <-> H+ + NADH + All-trans-Retinal  (cytosol)
   Genes: SA50_RS10835 or SA50_RS14720 or SA50_RS15740 or WP_000152567.1 or WP_000864936.1

2. Retinol Isomerase (11-Cis), EC 5.2.1.7
   All-trans-Retinol <-> 11-cis-retinol  (cytosol)
   Genes: WP_001216339.1

3. Long-Chain-Alcohol O-Fatty-Acyltransferase, EC 2.3.1.75, 2.3.1.76, 2.3.1.135
   Palmitoyl-CoA (n-C16:0CoA) + 11-cis-retinol <-> 11-Cis-Retinyl-Palmitate + CoA  (cytosol)
   Genes: SA50_RS23075 or WP_000086692.1

4. Acyl-CoA:retinol O-acyltransferase
   Acyl coenzyme A + All-trans-Retinol <-> Retinyl Ester + CoA + H+  (cytosol)
   Genes: WP_000086692.1 or SA50_RS23075

Subsystem: Vitamin A metabolism